# Pentose phosphate pathway - Bartonella tribocorum CIP 105476
KEGG pathway btr00030
Organism: Bartonella tribocorum CIP 105476 (Prokaryotes > Bacteria > Alphaproteobacteria > Bartonella)
Genes are placed on KEGG's reference pathway by orthology. The organism may not use every step.
Class: Metabolism > Carbohydrate metabolism

The pentose phosphate pathway is a process of glucose turnover that produces NADPH as reducing equivalents and pentoses as essential parts of nucleotides. There are two different phases in the pathway. One is irreversible oxidative phase in which glucose-6P is converted to ribulose-5P by oxidative decarboxylation, and NADPH is generated. The other is reversible non-oxidative phase in which phosphorylated sugars are interconverted to generate xylulose-5P, ribulose-5P, and ribose-5P. Phosphoribosyl pyrophosphate (PRPP) formed from ribose-5P is an activated compound used in the biosynthesis of histidine and purine/pyrimidine nucleotides. This pathway map also shows the Entner-Doudoroff pathway where 6-P-gluconate is dehydrated and then cleaved into pyruvate and glyceraldehyde-3P.

## Pentose phosphate pathway, non-oxidative phase, fructose-6P => ribose-5P (module M00007, complete in this genome)
Step 1: D-Fructose 6-phosphate + D-Glyceraldehyde 3-phosphate <=> D-Erythrose 4-phosphate + D-Xylulose 5-phosphate (R01067, EC 2.2.1.1). Catalysed by transketolase: tktA (BT_2422).
Step 2: D-Erythrose 4-phosphate + D-Fructose 6-phosphate <=> Sedoheptulose 7-phosphate + D-Glyceraldehyde 3-phosphate. Sedoheptulose 7-phosphate + D-Glyceraldehyde 3-phosphate <=> D-Erythrose 4-phosphate + D-Fructose 6-phosphate (R08575, EC 2.2.1.2). Catalysed by transaldolase: talC (BT_2476).
Step 3: Sedoheptulose 7-phosphate + D-Glyceraldehyde 3-phosphate <=> D-Ribose 5-phosphate + D-Xylulose 5-phosphate (R01641, EC 2.2.1.1). Catalysed by transketolase: tktA.
Step 4: D-Xylulose 5-phosphate <=> D-Ribulose 5-phosphate. D-Ribulose 5-phosphate <=> D-Xylulose 5-phosphate (R01529, EC 5.1.3.1). Catalysed by ribulose-phosphate 3-epimerase: rpe (BT_1347).
Step 5: D-Ribulose 5-phosphate <=> D-Ribose 5-phosphate. D-Ribose 5-phosphate <=> D-Ribulose 5-phosphate (R01056, EC 5.3.1.6). Catalysed by ribose 5-phosphate isomerase A: rpiA (BT_0933).

## Entner-Doudoroff pathway, glucose-6P => glyceraldehyde-3P + pyruvate (module M00008, complete in this genome)
Step 1: beta-D-Glucose 6-phosphate => D-Glucono-1,5-lactone 6-phosphate. beta-D-Glucose 6-phosphate + NADP+ <=> D-Glucono-1,5-lactone 6-phosphate + NADPH + H+ (R02736, EC 1.1.1.363, 1.1.1.49). Catalysed by glucose-6-phosphate 1-dehydrogenase: zwf (BT_0599).
Step 2: D-Glucono-1,5-lactone 6-phosphate => 6-Phospho-D-gluconate. D-Glucono-1,5-lactone 6-phosphate + H2O <=> 6-Phospho-D-gluconate (R02035, EC 3.1.1.31). Catalysed by 6-phosphogluconolactonase: pgl (BT_0600).
Step 3: 6-Phospho-D-gluconate => 2-Dehydro-3-deoxy-6-phospho-D-gluconate. 6-Phospho-D-gluconate <=> 2-Dehydro-3-deoxy-6-phospho-D-gluconate + H2O (R02036, EC 4.2.1.12). Catalysed by phosphogluconate dehydratase: edd (BT_0601).
Step 4: 2-Dehydro-3-deoxy-6-phospho-D-gluconate <=> D-Glyceraldehyde 3-phosphate + Pyruvate (R05605, EC 4.1.2.14). Catalysed by 2-dehydro-3-deoxyphosphogluconate aldolase / (4S)-4-hydroxy-2-oxoglutarate aldolase: eda (BT_1752).

## Pentose phosphate pathway (Pentose phosphate cycle) (module M00004, partly present)
Step 1: beta-D-Glucose 6-phosphate => D-Glucono-1,5-lactone 6-phosphate. Reaction R02736 (zwf), as in step 1 of module M00008. Alternatively: beta-D-Glucose 6-phosphate + NAD+ <=> D-Glucono-1,5-lactone 6-phosphate + NADH + H+ (R10907, EC 1.1.1.363). Catalysed by glucose-6-phosphate 1-dehydrogenase: zwf.
Step 2: D-Glucono-1,5-lactone 6-phosphate => 6-Phospho-D-gluconate. Reaction R02035 (pgl), as in step 2 of module M00008.
Step 3: 6-Phospho-D-gluconate => D-Ribulose 5-phosphate. Reaction R01528 or R10221. No gene is listed for this step.
Step 4: D-Ribulose 5-phosphate <=> D-Xylulose 5-phosphate. Reaction R01529 (rpe), as in step 4 of module M00007.
Step 5: From the product of step 3: D-Ribulose 5-phosphate <=> D-Ribose 5-phosphate. Reaction R01056 (rpiA), as in step 5 of module M00007.
Step 6: D-Ribose 5-phosphate + D-Xylulose 5-phosphate <=> Sedoheptulose 7-phosphate + D-Glyceraldehyde 3-phosphate. Reaction R01641 (tktA), as in step 3 of module M00007.
Step 7: Sedoheptulose 7-phosphate + D-Glyceraldehyde 3-phosphate <=> D-Erythrose 4-phosphate + D-Fructose 6-phosphate. Reaction R08575 (talC), as in step 2 of module M00007.
Step 8: D-Erythrose 4-phosphate + D-Xylulose 5-phosphate <=> D-Fructose 6-phosphate + D-Glyceraldehyde 3-phosphate. Reaction R01067 (tktA), as in step 1 of module M00007.
Step 9: D-Fructose 6-phosphate <=> alpha-D-Glucose 6-phosphate. alpha-D-Glucose 6-phosphate <=> D-Fructose 6-phosphate (R13199, EC 5.3.1.9). Catalysed by glucose-6-phosphate isomerase: pgi (BT_0150).
Step 10: alpha-D-Glucose 6-phosphate <=> beta-D-Glucose 6-phosphate (R02739, EC 5.3.1.9). Catalysed by glucose-6-phosphate isomerase: pgi.

## Further reactions
* D-Fructose 1,6-bisphosphate <=> D-Glyceraldehyde 3-phosphate. D-Fructose 1,6-bisphosphate <=> Glycerone phosphate + D-Glyceraldehyde 3-phosphate (R01068, EC 4.1.2.13). Catalysed by fructose-bisphosphate aldolase, class I: fbaB (BT_2416).
* D-Ribose 5-phosphate <=> 5-Phospho-alpha-D-ribose 1-diphosphate. ATP + D-Ribose 5-phosphate <=> AMP + 5-Phospho-alpha-D-ribose 1-diphosphate (R01049, EC 2.7.6.1). Catalysed by ribose-phosphate pyrophosphokinase: prsA (BT_0728).
* D-Fructose 1,6-bisphosphate => D-Fructose 6-phosphate. D-Fructose 1,6-bisphosphate + H2O <=> D-Fructose 6-phosphate + Orthophosphate (R00762, EC 3.1.3.11). Catalysed by fructose-1,6-bisphosphatase II / sedoheptulose-1,7-bisphosphatase: glpX (BT_1378).
* alpha-D-Glucose 6-phosphate <=> beta-D-Fructose 6-phosphate (R02740, EC 5.3.1.9). Catalysed by glucose-6-phosphate isomerase: pgi.
* alpha-D-Ribose 1-phosphate <=> D-Ribose 5-phosphate (R01057, EC 5.4.2.2). Catalysed by phosphoglucomutase: pgm (BT_1724).

## Modules complete in this genome
* PRPP biosynthesis, ribose-5P => PRPP (M00005)
* Pentose phosphate pathway, non-oxidative phase, fructose-6P => ribose-5P (M00007)
* Entner-Doudoroff pathway, glucose-6P => glyceraldehyde-3P + pyruvate (M00008)
